Transport, periplasmatic in Capnocytophaga sp oral taxon 336 str F0502
Subsystem of AGORA2 Capnocytophaga sp oral taxon 336 str F0502, a genome-scale metabolic model of Capnocytophaga sp oral taxon 336 str F0502, version 2.01. It holds 204 reactions.

- 1,2-Diacyl-sn-glycerol (dioctadecanoyl, n-C18:0) [extracellular space] <=> 1,2-Diacyl-sn-glycerol (dioctadecanoyl, n-C18:0) [periplasm]. 1,2-Diacyl-sn-glycerol (dioctadecanoyl, n-C18:0) diffusion extracellular to periplasm, no gene assigned.
- 1,2-Diacyl-sn-glycerol (dioctadecanoyl, n-C18:0) [periplasm] => 1,2-Diacyl-sn-glycerol (dioctadecanoyl, n-C18:0) [cytosol]. 1,2 diacylglycerol transport (extracellular to cytoplasm, n-C18:0), periplasmatic, no gene assigned.
- meso-2,6-Diaminoheptanedioate [extracellular space] <=> meso-2,6-Diaminoheptanedioate [periplasm]. meso-2,6-Diaminoheptanedioate diffusion extracellular to periplasm, no gene assigned.
- meso-2,6-Diaminoheptanedioate [periplasm] + ATP [cytosol] + H2O [cytosol] => meso-2,6-Diaminoheptanedioate [cytosol] + ADP [cytosol] + H+ [cytosol] + phosphate [cytosol]. M-diaminopimelic acid ABC transport, periplasmatic, no gene assigned.
- 7-Aminoclonazepam [extracellular space] <=> 7-Aminoclonazepam [periplasm]. 7-Aminoclonazepam diffusion extracellular to periplasm, no gene assigned.
- 7-Aminoclonazepam [periplasm] <=> 7-Aminoclonazepam [cytosol]. 7-Aminoclonazepam transport, reversible, hypothetical reaction, periplasmatic, no gene assigned.
- Acetate [extracellular space] <=> Acetate [periplasm]. acetate diffusion extracellular to periplasm, no gene assigned.
- Acetate [periplasm] <=> Acetate [cytosol]. acetate transporter, periplasmatic, no gene assigned.
- Adenosine [extracellular space] <=> Adenosine [periplasm]. Adenosine diffusion extracellular to periplasm, no gene assigned.
- Adenosine [periplasm] + H+ [periplasm] <=> Adenosine [cytosol] + H+ [cytosol]. Adenosine Transport Cnt3, periplasmatic, no gene assigned.
- L-alanyl-L-aspartate [extracellular space] <=> L-alanyl-L-aspartate [periplasm]. L-alanyl-L-aspartate diffusion extracellular to periplasm, no gene assigned.
- L-alanyl-L-aspartate [periplasm] + ATP [cytosol] + H2O [cytosol] => ADP [cytosol] + L-alanyl-L-aspartate [cytosol] + H+ [cytosol] + phosphate [cytosol]. L-alanyl-L-aspartate transport via ABC system, periplasmatic, no gene assigned.
- L-alanyl-L-glutamine [extracellular space] <=> L-alanyl-L-glutamine [periplasm]. L-alanyl-L-glutamine diffusion extracellular to periplasm, no gene assigned.
- L-alanyl-L-glutamine [periplasm] + ATP [cytosol] + H2O [cytosol] => ADP [cytosol] + L-alanyl-L-glutamine [cytosol] + H+ [cytosol] + phosphate [cytosol]. L-alanyl-L-glutamine transport via ABC system, periplasmatic, no gene assigned.
- L-alanyl-L-glutamate [extracellular space] <=> L-alanyl-L-glutamate [periplasm]. L-alanyl-L-glutamate diffusion extracellular to periplasm, no gene assigned.
- L-alanyl-L-glutamate [periplasm] + ATP [cytosol] + H2O [cytosol] => ADP [cytosol] + L-alanyl-L-glutamate [cytosol] + H+ [cytosol] + phosphate [cytosol]. L-alanyl-L-glutamate transport via ABC system, periplasmatic, no gene assigned.
- L-alanylglycine [extracellular space] <=> L-alanylglycine [periplasm]. L-alanylglycine diffusion extracellular to periplasm, no gene assigned.
- L-alanylglycine [periplasm] + ATP [cytosol] + H2O [cytosol] => ADP [cytosol] + L-alanylglycine [cytosol] + H+ [cytosol] + phosphate [cytosol]. L-alanylglycine transport via ABC system, periplasmatic, no gene assigned.
- L-alanyl-L-histidine [extracellular space] <=> L-alanyl-L-histidine [periplasm]. L-alanyl-L-histidine diffusion extracellular to periplasm, no gene assigned.
- L-alanyl-L-histidine [periplasm] + ATP [cytosol] + H2O [cytosol] => ADP [cytosol] + L-alanyl-L-histidine [cytosol] + H+ [cytosol] + phosphate [cytosol]. L-alanyl-L-histidine transport via ABC system, periplasmatic, no gene assigned.
- L-alanyl-L-leucine [extracellular space] <=> L-alanyl-L-leucine [periplasm]. L-alanyl-L-leucine diffusion extracellular to periplasm, no gene assigned.
- L-alanyl-L-leucine [periplasm] + ATP [cytosol] + H2O [cytosol] => ADP [cytosol] + L-alanyl-L-leucine [cytosol] + H+ [cytosol] + phosphate [cytosol]. L-alanyl-L-leucine transport via ABC system, periplasmatic, no gene assigned.
- L-alanyl-L-threonine [extracellular space] <=> L-alanyl-L-threonine [periplasm]. L-alanyl-L-threonine diffusion extracellular to periplasm, no gene assigned.
- L-alanyl-L-threonine [periplasm] + ATP [cytosol] + H2O [cytosol] => ADP [cytosol] + L-alanyl-L-threonine [cytosol] + H+ [cytosol] + phosphate [cytosol]. L-alanyl-L-threonine transport via ABC system, periplasmatic, no gene assigned.
- 7-Amino Nitrozepam [extracellular space] <=> 7-Amino Nitrozepam [periplasm]. 7-Amino Nitrozepam diffusion extracellular to periplasm, no gene assigned.
- 7-Amino Nitrozepam [periplasm] <=> 7-Amino Nitrozepam [cytosol]. 7-Amino Nitrozepam transport, reversible, hypothetical reaction, periplasmatic, no gene assigned.
- L-arginine [extracellular space] <=> L-arginine [periplasm]. L-arginine diffusion extracellular to periplasm, no gene assigned.
- L-arginine [periplasm] + H+ [periplasm] => L-arginine [cytosol] + H+ [cytosol]. L arginine transport in via proton symport, periplasmatic, no gene assigned.
- L-arginine [periplasm] + Ornithine [cytosol] <=> L-arginine [cytosol] + Ornithine [periplasm]. Y+Lat2 Utilized Transport, periplasmatic, no gene assigned.
- Ornithine [extracellular space] <=> Ornithine [periplasm]. Ornithine diffusion extracellular to periplasm, no gene assigned.
- Brivudine [extracellular space] <=> Brivudine [periplasm]. Brivudine diffusion extracellular to periplasm, no gene assigned.
- Brivudine [periplasm] + H+ [periplasm] => Brivudine [cytosol] + H+ [cytosol]. Brivudine transport in via proton symport, periplasmatic, no gene assigned.
- (E)-5-(2-Bromovinyl)Uracil [cytosol] => (E)-5-(2-Bromovinyl)Uracil [periplasm]. (E)-5-(2-Bromovinyl)Uracil export, periplasmatic, no gene assigned.
- (E)-5-(2-Bromovinyl)Uracil [extracellular space] <=> (E)-5-(2-Bromovinyl)Uracil [periplasm]. (E)-5-(2-Bromovinyl)Uracil diffusion extracellular to periplasm, no gene assigned.
- calcium(2+) [extracellular space] <=> calcium(2+) [periplasm]. calcium(2+) diffusion extracellular to periplasm (EC 3.6.3.8), no gene assigned.
- calcium(2+) [periplasm] + H+ [cytosol] => calcium(2+) [cytosol] + H+ [periplasm]. Calcium transport via proton antiport, irreversible, periplasmatic, no gene assigned.
- ATP [cytosol] + Cadmium [cytosol] + H2O [cytosol] => ADP [cytosol] + Cadmium [periplasm] + H+ [cytosol] + phosphate [cytosol]. cadmium transport out via ABC system, periplasmatic, no gene assigned.
- Cadmium [cytosol] + H+ [periplasm] + potassium [periplasm] <=> Cadmium [periplasm] + H+ [cytosol] + potassium [cytosol]. cadmium transport out via antiport, reversible, periplasmatic, no gene assigned.
- Cadmium [extracellular space] <=> Cadmium [periplasm]. Cadmium diffusion extracellular to periplasm, no gene assigned.
- potassium [periplasm] <=> potassium [cytosol]. potassium transport via uniport reversible (facilitated diffusion), periplasmatic, no gene assigned.
- H+ [periplasm] + potassium [cytosol] => H+ [cytosol] + potassium [periplasm]. potassium proton antiporter irreversible, periplasmatic, no gene assigned.
- potassium [extracellular space] <=> potassium [periplasm]. potassium diffusion extracellular to periplasm, no gene assigned.
- H+ [periplasm] + potassium [periplasm] + Zinc [cytosol] <=> H+ [cytosol] + potassium [cytosol] + Zinc [periplasm]. ZN2t4, periplasmatic, no gene assigned.
- Zinc [extracellular space] <=> Zinc [periplasm]. Zinc diffusion extracellular to periplasm, no gene assigned.
- L-cysteinylglycine [extracellular space] <=> L-cysteinylglycine [periplasm]. L-cysteinylglycine diffusion extracellular to periplasm, no gene assigned.
- ATP [cytosol] + L-cysteinylglycine [periplasm] + H2O [cytosol] => ADP [cytosol] + L-cysteinylglycine [cytosol] + H+ [cytosol] + phosphate [cytosol]. L-cysteinylglycine transport via ABC system, periplasmatic, no gene assigned.
- Chloramphenicol [extracellular space] <=> Chloramphenicol [periplasm]. Chloramphenicol diffusion extracellular to periplasm, no gene assigned.
- Chloramphenicol [periplasm] <=> Chloramphenicol [cytosol]. Chloramphenicol transport, reversible, hypothetical reaction, periplasmatic, no gene assigned.
- Chloride [extracellular space] <=> Chloride [periplasm]. Chloride diffusion extracellular to periplasm, no gene assigned.
- Chloride [periplasm] <=> Chloride [cytosol]. Major Facilitator(MFS) TCDB:2.A.1.14.6, periplasmatic, no gene assigned.
- CO2 [extracellular space] <=> CO2 [periplasm]. carbon dioxide diffusion extracellular to periplasm, no gene assigned.
- CO2 [periplasm] <=> CO2 [cytosol]. CO2 Transporter via Diffusion, periplasmatic, no gene assigned.
- Co2+ [extracellular space] <=> Co2+ [periplasm]. Co2+ diffusion extracellular to periplasm, no gene assigned.
- Co2+ [cytosol] <=> Co2+ [periplasm]. cobalt transport in/out via permease (no H+), periplasmatic, no gene assigned.
- Cu2+ [extracellular space] <=> Cu2+ [periplasm]. Cu2+ diffusion extracellular to periplasm, no gene assigned.
- ATP [cytosol] + Cu2+ [periplasm] + H2O [cytosol] => ADP [cytosol] + Cu2+ [cytosol] + H+ [cytosol] + phosphate [cytosol]. Copper transport via ABC system, periplasmatic, no gene assigned.
- ATP [cytosol] + Cu2+ [cytosol] + H2O [cytosol] => ADP [cytosol] + Cu2+ [periplasm] + H+ [cytosol] + phosphate [cytosol]. Copper export via ATPase, periplasmatic, no gene assigned.
- Cytidine [extracellular space] <=> Cytidine [periplasm]. Cytidine diffusion extracellular to periplasm, no gene assigned.
- Cytidine [periplasm] + H+ [periplasm] <=> Cytidine [cytosol] + H+ [cytosol]. Cytidine Transport in via Proton Symport, Reversible, periplasmatic, no gene assigned.
- Clonazepam [extracellular space] <=> Clonazepam [periplasm]. Clonazepam diffusion extracellular to periplasm, no gene assigned.
- Clonazepam [periplasm] <=> Clonazepam [cytosol]. Clonazepam transport, reversible, hypothetical reaction, periplasmatic, no gene assigned.
- 2-deoxyadenosine [extracellular space] <=> 2-deoxyadenosine [periplasm]. 2-deoxyadenosine diffusion extracellular to periplasm, no gene assigned.
- 2-deoxyadenosine [periplasm] + H+ [periplasm] <=> 2-deoxyadenosine [cytosol] + H+ [cytosol]. deoxyadenosine transport in via proton symport reversible, periplasmatic, no gene assigned.
- Deoxycytidine [extracellular space] <=> Deoxycytidine [periplasm]. Deoxycytidine diffusion extracellular to periplasm, no gene assigned.
- Deoxycytidine [periplasm] + H+ [periplasm] <=> Deoxycytidine [cytosol] + H+ [cytosol]. deoxycytidine transport in via proton symport reversible, periplasmatic, no gene assigned.
- laurate [extracellular space] <=> laurate [periplasm]. laurate diffusion extracellular to periplasm, no gene assigned.
- laurate [periplasm] <=> laurate [cytosol]. Fatty acid (dodecanoate) transport via facilitated irreversible diffusion, periplasmatic, no gene assigned.
- Gemcitabine [extracellular space] <=> Gemcitabine [periplasm]. Gemcitabine diffusion extracellular to periplasm, no gene assigned.
- ATP [cytosol] + Gemcitabine [periplasm] + H2O [cytosol] => ADP [cytosol] + Gemcitabine [cytosol] + H+ [cytosol] + phosphate [cytosol]. Gemcitabine (2,2-difluorodeoxycytidine) Purine nucleoside ABC transporter, periplasmatic, no gene assigned.
- 2,2-Difluorodeoxyuridine [cytosol] => 2,2-Difluorodeoxyuridine [periplasm]. 2,2-Difluorodeoxyuridine export, periplasmatic, no gene assigned.
- 2,2-Difluorodeoxyuridine [extracellular space] <=> 2,2-Difluorodeoxyuridine [periplasm]. 2,2-Difluorodeoxyuridine diffusion extracellular to periplasm, no gene assigned.
- Deoxyguanosine [extracellular space] <=> Deoxyguanosine [periplasm]. Deoxyguanosine diffusion extracellular to periplasm, no gene assigned.
- Deoxyguanosine [periplasm] + H+ [periplasm] => Deoxyguanosine [cytosol] + H+ [cytosol]. deoxyguanosine transport in via proton symport, periplasmatic, no gene assigned.
- Deoxyinosine [extracellular space] <=> Deoxyinosine [periplasm]. Deoxyinosine diffusion extracellular to periplasm, no gene assigned.
- Deoxyinosine [periplasm] + H+ [periplasm] => Deoxyinosine [cytosol] + H+ [cytosol]. deoxyinosine transport in via proton symport, periplasmatic, no gene assigned.
- Deoxyuridine [extracellular space] <=> Deoxyuridine [periplasm]. Deoxyuridine diffusion extracellular to periplasm, no gene assigned.
- Deoxyuridine [periplasm] + H+ [periplasm] => Deoxyuridine [cytosol] + H+ [cytosol]. deoxyuridine transport in via proton symport, periplasmatic, no gene assigned.
- Fe2+ [extracellular space] <=> Fe2+ [periplasm]. Fe2+ diffusion extracellular to periplasm, no gene assigned.
- ATP [cytosol] + Fe2+ [periplasm] + H2O [cytosol] => ADP [cytosol] + Fe2+ [cytosol] + H+ [cytosol] + phosphate [cytosol]. iron (II) transport via ABC system, periplasmatic, no gene assigned.
- Fe3+ [extracellular space] <=> Fe3+ [periplasm]. Fe3+ diffusion extracellular to periplasm, no gene assigned.
- ATP [cytosol] + Fe3+ [periplasm] + H2O [cytosol] => ADP [cytosol] + Fe3+ [cytosol] + H+ [cytosol] + phosphate [cytosol]. iron (III) transport via ABC system, periplasmatic (EC 3.6.3.30), no gene assigned.
- D-Fructose [extracellular space] <=> D-Fructose [periplasm]. D-Fructose diffusion extracellular to periplasm, no gene assigned.
- Fumarate [extracellular space] <=> Fumarate [periplasm]. Fumarate diffusion extracellular to periplasm, no gene assigned.
- Fumarate [periplasm] + H+ [periplasm] => Fumarate [cytosol] + H+ [cytosol]. fumarate irreversible transport via symport, periplasmatic, no gene assigned.
- D-Galactose [extracellular space] <=> D-Galactose [periplasm]. D-Galactose diffusion extracellular to periplasm, no gene assigned.
- D-Galactose [periplasm] <=> D-Galactose [cytosol]. Galactose Transport (Uniport), periplasmatic, no gene assigned.
- glycolaldehyde [extracellular space] <=> glycolaldehyde [periplasm]. glycolaldehyde diffusion extracellular to periplasm, no gene assigned.
- glycolaldehyde [periplasm] <=> glycolaldehyde [cytosol]. Glycoaldehydye reversible transport, periplasmatic, no gene assigned.
- L-glutamate [extracellular space] <=> L-glutamate [periplasm]. L-glutamate diffusion extracellular to periplasm, no gene assigned.
- L-glutamate [periplasm] + Sodium [periplasm] <=> L-glutamate [cytosol] + Sodium [cytosol]. Na+/glutamate symport (reversible), periplasmatic, no gene assigned.
- Glycyl-L-asparagine [extracellular space] <=> Glycyl-L-asparagine [periplasm]. Glycyl-L-asparagine diffusion extracellular to periplasm, no gene assigned.
- ATP [cytosol] + Glycyl-L-asparagine [periplasm] + H2O [cytosol] => ADP [cytosol] + Glycyl-L-asparagine [cytosol] + H+ [cytosol] + phosphate [cytosol]. Glycyl-L-asparagine transport via ABC system, periplasmatic, no gene assigned.
- Glycyl-L-aspartate [extracellular space] <=> Glycyl-L-aspartate [periplasm]. Glycyl-L-aspartate diffusion extracellular to periplasm, no gene assigned.
- ATP [cytosol] + Glycyl-L-aspartate [periplasm] + H2O [cytosol] => ADP [cytosol] + Glycyl-L-aspartate [cytosol] + H+ [cytosol] + phosphate [cytosol]. Glycyl-L-aspartate transport via ABC system, periplasmatic, no gene assigned.
- Gly-Cys [extracellular space] <=> Gly-Cys [periplasm]. Gly-Cys diffusion extracellular to periplasm, no gene assigned.
- ATP [cytosol] + Gly-Cys [periplasm] + H2O [cytosol] => ADP [cytosol] + Gly-Cys [cytosol] + H+ [cytosol] + phosphate [cytosol]. Gly-Cys ABC transporter, periplasmatic, no gene assigned.
- Glycerol [extracellular space] <=> Glycerol [periplasm]. Glycerol diffusion extracellular to periplasm, no gene assigned.
- Glycerol [cytosol] <=> Glycerol [periplasm]. Glycerol Transport via Channel, periplasmatic, no gene assigned.
- Glycyl-L-glutamine [extracellular space] <=> Glycyl-L-glutamine [periplasm]. Glycyl-L-glutamine diffusion extracellular to periplasm, no gene assigned.
- ATP [cytosol] + Glycyl-L-glutamine [periplasm] + H2O [cytosol] => ADP [cytosol] + Glycyl-L-glutamine [cytosol] + H+ [cytosol] + phosphate [cytosol]. Glycyl-L-glutamine transport via ABC system, periplasmatic, no gene assigned.
- Glycyl-L-glutamate [extracellular space] <=> Glycyl-L-glutamate [periplasm]. Glycyl-L-glutamate diffusion extracellular to periplasm, no gene assigned.
- ATP [cytosol] + Glycyl-L-glutamate [periplasm] + H2O [cytosol] => ADP [cytosol] + Glycyl-L-glutamate [cytosol] + H+ [cytosol] + phosphate [cytosol]. Glycyl-L-glutamate transport via ABC system, periplasmatic, no gene assigned.
- Glycylleucine [extracellular space] <=> Glycylleucine [periplasm]. Glycylleucine diffusion extracellular to periplasm, no gene assigned.
- Glycylleucine [periplasm] + H+ [periplasm] => Glycylleucine [cytosol] + H+ [cytosol]. Transport of Glycylleucine by the Apical Pept1 Amino Acid Transporters, periplasmatic, no gene assigned.
- Glycyl-L-methionine [extracellular space] <=> Glycyl-L-methionine [periplasm]. Glycyl-L-methionine diffusion extracellular to periplasm, no gene assigned.
- ATP [cytosol] + Glycyl-L-methionine [periplasm] + H2O [cytosol] => ADP [cytosol] + Glycyl-L-methionine [cytosol] + H+ [cytosol] + phosphate [cytosol]. Glycyl-L-methionine transport via ABC system, periplasmatic, no gene assigned.
- Glycylphenylalanine [extracellular space] <=> Glycylphenylalanine [periplasm]. Glycylphenylalanine diffusion extracellular to periplasm, no gene assigned.
- ATP [cytosol] + Glycylphenylalanine [periplasm] + H2O [cytosol] => ADP [cytosol] + Glycylphenylalanine [cytosol] + H+ [cytosol] + phosphate [cytosol]. Glycyl-L-phenylalanine transport via ABC system, periplasmatic, no gene assigned.
- Glycylproline [extracellular space] <=> Glycylproline [periplasm]. Glycylproline diffusion extracellular to periplasm, no gene assigned.
- ATP [cytosol] + Glycylproline [periplasm] + H2O [cytosol] => ADP [cytosol] + Glycylproline [cytosol] + H+ [cytosol] + phosphate [cytosol]. Glycyl-L-proline transport via ABC system, periplasmatic, no gene assigned.
- Glycyl-L-tyrosine [extracellular space] <=> Glycyl-L-tyrosine [periplasm]. Glycyl-L-tyrosine diffusion extracellular to periplasm, no gene assigned.
- ATP [cytosol] + Glycyl-L-tyrosine [periplasm] + H2O [cytosol] => ADP [cytosol] + Glycyl-L-tyrosine [cytosol] + H+ [cytosol] + phosphate [cytosol]. Glycyl-L-tyrosine transport via ABC system, periplasmatic, no gene assigned.
- H2O [extracellular space] <=> H2O [periplasm]. Water diffusion extracellular to periplasm, no gene assigned.
- H2O [periplasm] <=> H2O [cytosol]. H2O Transport via Diffusion, periplasmatic, no gene assigned.
- ATP [cytosol] + H2O [cytosol] + Hg2+ [cytosol] => ADP [cytosol] + H+ [cytosol] + Hg2+ [periplasm] + phosphate [cytosol]. Mercury (Hg+2) ABC transporter, periplasmatic, no gene assigned.
- Hg2+ [extracellular space] <=> Hg2+ [periplasm]. Hg2+ diffusion extracellular to periplasm, no gene assigned.
- L-histidine [extracellular space] <=> L-histidine [periplasm]. L-histidine diffusion extracellular to periplasm, no gene assigned.
- H+ [periplasm] + L-histidine [periplasm] <=> H+ [cytosol] + L-histidine [cytosol]. L-histidine reversible transport via proton symport, periplasmatic, no gene assigned.
- H+ [extracellular space] <=> H+ [periplasm]. proton diffusion extracellular to periplasm, no gene assigned.
- L-isoleucine [extracellular space] <=> L-isoleucine [periplasm]. L-isoleucine diffusion extracellular to periplasm, no gene assigned.
- H+ [periplasm] + L-isoleucine [periplasm] <=> H+ [cytosol] + L-isoleucine [cytosol]. L-isoleucine reversible transport via proton symport, periplasmatic, no gene assigned.
- Inosine [extracellular space] <=> Inosine [periplasm]. Inosine diffusion extracellular to periplasm, no gene assigned.
- H+ [periplasm] + Inosine [periplasm] <=> H+ [cytosol] + Inosine [cytosol]. Inosine Transport in via Proton Symport, Reversible, periplasmatic, no gene assigned.
- Isocaproate [extracellular space] <=> Isocaproate [periplasm]. Isocaproate diffusion extracellular to periplasm, no gene assigned.
- H+ [periplasm] + Isocaproate [periplasm] <=> H+ [cytosol] + Isocaproate [cytosol]. Isocaproate transport via proton symport, periplasmatic, no gene assigned.
- Isovalerate, 3-Methylbutanoate [extracellular space] <=> Isovalerate, 3-Methylbutanoate [periplasm]. Isovalerate, 3-Methylbutanoate diffusion extracellular to periplasm, no gene assigned.
- H+ [periplasm] + Isovalerate, 3-Methylbutanoate [periplasm] <=> H+ [cytosol] + Isovalerate, 3-Methylbutanoate [cytosol]. Isovalerate transport via proton symport, periplasmatic, no gene assigned.
- Lactulose [extracellular space] <=> Lactulose [periplasm]. Lactulose diffusion extracellular to periplasm, no gene assigned.
- H+ [periplasm] + Lactulose [periplasm] <=> H+ [cytosol] + Lactulose [cytosol]. Lactulose transport via proton symport, periplasmatic, no gene assigned.
- L-lactate [extracellular space] <=> L-lactate [periplasm]. L-lactate diffusion extracellular to periplasm, no gene assigned.
- H+ [periplasm] + L-lactate [periplasm] <=> H+ [cytosol] + L-lactate [cytosol]. L-Lactate Reversible Transport via Proton Symport, periplasmatic, no gene assigned.
- L-leucine [extracellular space] <=> L-leucine [periplasm]. L-leucine diffusion extracellular to periplasm, no gene assigned.
- H+ [periplasm] + L-leucine [periplasm] <=> H+ [cytosol] + L-leucine [cytosol]. L-leucine reversible transport via proton symport, periplasmatic, no gene assigned.
- L-methionyl-L-alanine [extracellular space] <=> L-methionyl-L-alanine [periplasm]. L-methionyl-L-alanine diffusion extracellular to periplasm, no gene assigned.
- ATP [cytosol] + H2O [cytosol] + L-methionyl-L-alanine [periplasm] => ADP [cytosol] + H+ [cytosol] + L-methionyl-L-alanine [cytosol] + phosphate [cytosol]. L-methionyl-L-alanine transport via ABC system, periplasmatic, no gene assigned.
- L-methionine [extracellular space] <=> L-methionine [periplasm]. L-methionine diffusion extracellular to periplasm, no gene assigned.
- H+ [periplasm] + L-methionine [periplasm] <=> H+ [cytosol] + L-methionine [cytosol]. L-methionine reversible transport via proton symport, periplasmatic, no gene assigned.
- magnesium [extracellular space] <=> magnesium [periplasm]. magnesium diffusion extracellular to periplasm, no gene assigned.
- ATP [cytosol] + H2O [cytosol] + magnesium [periplasm] => ADP [cytosol] + H+ [cytosol] + magnesium [cytosol] + phosphate [cytosol]. magnesium transport via ABC system, periplasmatic, no gene assigned.
- magnesium [cytosol] <=> magnesium [periplasm]. magnesium transport in/out via permease (no H+), periplasmatic, no gene assigned.
- Mn2+ [extracellular space] <=> Mn2+ [periplasm]. Mn2+ diffusion extracellular to periplasm, no gene assigned.
- H+ [periplasm] + Mn2+ [periplasm] => H+ [cytosol] + Mn2+ [cytosol]. manganese transport in via proton symport, periplasmatic, no gene assigned.
- Menaquinone 7 [extracellular space] <=> Menaquinone 7 [periplasm]. Menaquinone 7 diffusion extracellular to periplasm, no gene assigned.
- Menaquinone 7 [periplasm] => Menaquinone 7 [cytosol]. Menaquinone secretion (menaquinone 7), periplasmatic, no gene assigned.
- Nitrous oxide [extracellular space] <=> Nitrous oxide [periplasm]. Nitrous oxide diffusion extracellular to periplasm, no gene assigned.
- Sodium [extracellular space] <=> Sodium [periplasm]. Sodium diffusion extracellular to periplasm, no gene assigned.
- Nitrosochloramphenicol [extracellular space] <=> Nitrosochloramphenicol [periplasm]. Nitrosochloramphenicol diffusion extracellular to periplasm, no gene assigned.
- Nitrosochloramphenicol [periplasm] <=> Nitrosochloramphenicol [cytosol]. Nitrosochloramphenicol transport, reversible, hypothetical reaction, periplasmatic, no gene assigned.
- Ammonium [periplasm] <=> Ammonium [cytosol]. Transport of Ammonium ion, periplasmatic, no gene assigned.
- Ammonium [extracellular space] <=> Ammonium [periplasm]. Ammonium diffusion extracellular to periplasm, no gene assigned.
- NMN [extracellular space] <=> NMN [periplasm]. NMN diffusion extracellular to periplasm, no gene assigned.
- NMN [periplasm] => NMN [cytosol]. NMN permease, periplasmatic, no gene assigned.
- Nitric oxide [extracellular space] <=> Nitric oxide [periplasm]. Nitric oxide diffusion extracellular to periplasm, no gene assigned.
- Nitrazepam, Benzalin, Neozepam [extracellular space] <=> Nitrazepam, Benzalin, Neozepam [periplasm]. Nitrazepam, Benzalin, Neozepam diffusion extracellular to periplasm, no gene assigned.
- Nitrazepam, Benzalin, Neozepam [periplasm] <=> Nitrazepam, Benzalin, Neozepam [cytosol]. Nitrazepam transport, reversible, hypothetical reaction, periplasmatic, no gene assigned.
- O2 [periplasm] => O2 [cytosol]. O2 transport in via diffusion, periplasmatic, no gene assigned.
- O2 [extracellular space] <=> O2 [periplasm]. O2 diffusion extracellular to periplasm, no gene assigned.
- Lead [extracellular space] <=> Lead [periplasm]. Lead diffusion extracellular to periplasm, no gene assigned.
- ATP [cytosol] + H2O [cytosol] + Lead [cytosol] => ADP [cytosol] + H+ [cytosol] + Lead [periplasm] + phosphate [cytosol]. Lead (Pb+2) ABC transporter, periplasmatic, no gene assigned.
- Protoheme [extracellular space] <=> Protoheme [periplasm]. Protoheme diffusion extracellular to periplasm, no gene assigned.
- ATP [cytosol] + H2O [cytosol] + Protoheme [periplasm] => ADP [cytosol] + H+ [cytosol] + Protoheme [cytosol] + phosphate [cytosol]. Heme transport via ABC system, periplasmatic, no gene assigned.
- L-phenylalanine [extracellular space] <=> L-phenylalanine [periplasm]. L-phenylalanine diffusion extracellular to periplasm, no gene assigned.
- H+ [periplasm] + L-phenylalanine [periplasm] <=> H+ [cytosol] + L-phenylalanine [cytosol]. L-phenylalanine reversible transport via proton symport, periplasmatic, no gene assigned.
- H+ [periplasm] + phosphate [periplasm] => H+ [cytosol] + phosphate [cytosol]. PIt6b irreversible, periplasmatic, no gene assigned.
- 3 Sodium [periplasm] + phosphate [periplasm] => 3 Sodium [cytosol] + phosphate [cytosol]. PIt7ir, periplasmatic, no gene assigned.
- phosphate [extracellular space] <=> phosphate [periplasm]. hydrogenphosphate diffusion extracellular to periplasm, no gene assigned.
- (R)-Pantothenate [extracellular space] <=> (R)-Pantothenate [periplasm]. (R)-Pantothenate diffusion extracellular to periplasm, no gene assigned.
- ATP [cytosol] + H2O [cytosol] + (R)-Pantothenate [periplasm] => ADP [cytosol] + H+ [cytosol] + phosphate [cytosol] + (R)-Pantothenate [cytosol]. Pantothenate transport via ECF transporter, periplasmatic, no gene assigned.
- H+ [cytosol] + Diphosphate [cytosol] => H+ [periplasm] + Diphosphate [periplasm]. Diphosphate export via proton symport, periplasmatic, no gene assigned.
- Diphosphate [extracellular space] <=> Diphosphate [periplasm]. Diphosphate diffusion extracellular to periplasm, no gene assigned.
- L-proline [extracellular space] <=> L-proline [periplasm]. L-proline diffusion extracellular to periplasm, no gene assigned.
- H+ [periplasm] + L-proline [periplasm] <=> H+ [cytosol] + L-proline [cytosol]. L-Proline Reversible Transport via Proton Symport, periplasmatic, no gene assigned.
- Putrescine [extracellular space] <=> Putrescine [periplasm]. Putrescine diffusion extracellular to periplasm, no gene assigned.
- ATP [cytosol] + H2O [cytosol] + Putrescine [periplasm] => ADP [cytosol] + H+ [cytosol] + phosphate [cytosol] + Putrescine [cytosol]. Putrescine-ABC transport, periplasmatic (EC 3.6.3.31), no gene assigned.
- R406 [extracellular space] <=> R406 [periplasm]. R406 diffusion extracellular to periplasm, no gene assigned.
- R788 (Fostamatinib) [extracellular space] <=> R788 (Fostamatinib) [periplasm]. R788 (Fostamatinib) diffusion extracellular to periplasm, no gene assigned.
- L-serine [extracellular space] <=> L-serine [periplasm]. L-serine diffusion extracellular to periplasm, no gene assigned.
- H+ [periplasm] + L-serine [periplasm] <=> H+ [cytosol] + L-serine [cytosol]. L-serine reversible transport via proton symport, periplasmatic, no gene assigned.
- Siroheme [extracellular space] <=> Siroheme [periplasm]. Siroheme diffusion extracellular to periplasm, no gene assigned.
- ATP [cytosol] + H2O [cytosol] + Siroheme [periplasm] => ADP [cytosol] + H+ [cytosol] + phosphate [cytosol] + Siroheme [cytosol]. Siroheme transport via ABC system, periplasmatic, no gene assigned.
- sulfate [extracellular space] <=> sulfate [periplasm]. sulfate diffusion extracellular to periplasm, no gene assigned.
- H+ [periplasm] + sulfate [periplasm] <=> H+ [cytosol] + sulfate [cytosol]. sulfate transport in via proton symport, periplasmatic, no gene assigned.
- Spermidine [extracellular space] <=> Spermidine [periplasm]. Spermidine diffusion extracellular to periplasm, no gene assigned.
- ATP [cytosol] + H2O [cytosol] + Spermidine [periplasm] => ADP [cytosol] + H+ [cytosol] + phosphate [cytosol] + Spermidine [cytosol]. spermidine transport via ABC system, periplasmatic (EC 3.6.3.31), no gene assigned.
- Sorivudine [extracellular space] <=> Sorivudine [periplasm]. Sorivudine diffusion extracellular to periplasm, no gene assigned.
- H+ [periplasm] + Sorivudine [periplasm] => H+ [cytosol] + Sorivudine [cytosol]. Sorivudine transport in via proton symport, periplasmatic, no gene assigned.
- Succinate [extracellular space] <=> Succinate [periplasm]. Succinate diffusion extracellular to periplasm, no gene assigned.
- H+ [periplasm] + Succinate [periplasm] <=> H+ [cytosol] + Succinate [cytosol]. succinate transport via proton symport, periplasmatic, no gene assigned.
- Thiamin [extracellular space] <=> Thiamin [periplasm]. Thiamin diffusion extracellular to periplasm, no gene assigned.
- ATP [cytosol] + H2O [cytosol] + Thiamin [periplasm] => ADP [cytosol] + H+ [cytosol] + phosphate [cytosol] + Thiamin [cytosol]. thiamine transport via ABC system, periplasmatic, no gene assigned.
- L-threonine [extracellular space] <=> L-threonine [periplasm]. L-threonine diffusion extracellular to periplasm, no gene assigned.
- H+ [periplasm] + L-threonine [periplasm] <=> H+ [cytosol] + L-threonine [cytosol]. L-threonine reversible transport via proton symport, periplasmatic, no gene assigned.
- Thymidine [extracellular space] <=> Thymidine [periplasm]. Thymidine diffusion extracellular to periplasm, no gene assigned.
- H+ [periplasm] + Thymidine [periplasm] <=> H+ [cytosol] + Thymidine [cytosol]. Thymidine Transport in via Proton Symport Reversible, periplasmatic, no gene assigned.
- L-tryptophan [extracellular space] <=> L-tryptophan [periplasm]. L-tryptophan diffusion extracellular to periplasm, no gene assigned.
- H+ [periplasm] + L-tryptophan [periplasm] <=> H+ [cytosol] + L-tryptophan [cytosol]. L-tryptophan reversible transport via proton symport, periplasmatic, no gene assigned.
- tetradecanoate (n-C14:0) [extracellular space] <=> tetradecanoate (n-C14:0) [periplasm]. tetradecanoate (n-C14:0) diffusion extracellular to periplasm, no gene assigned.
- H+ [periplasm] + tetradecanoate (n-C14:0) [periplasm] => H+ [cytosol] + tetradecanoate (n-C14:0) [cytosol]. Tetradecanoate transport via proton symport, periplasmatic, no gene assigned.
- L-tyrosine [extracellular space] <=> L-tyrosine [periplasm]. L-tyrosine diffusion extracellular to periplasm, no gene assigned.
- H+ [periplasm] + L-tyrosine [periplasm] <=> H+ [cytosol] + L-tyrosine [cytosol]. L-tyrosine reversible transport via proton symport, periplasmatic, no gene assigned.
- Uridine [extracellular space] <=> Uridine [periplasm]. Uridine diffusion extracellular to periplasm, no gene assigned.
- H+ [periplasm] + Uridine [periplasm] <=> H+ [cytosol] + Uridine [cytosol]. Uridine Transport in via Proton Symport Reversible, periplasmatic, no gene assigned.
- L-valine [extracellular space] <=> L-valine [periplasm]. L-valine diffusion extracellular to periplasm, no gene assigned.
- H+ [periplasm] + L-valine [periplasm] <=> H+ [cytosol] + L-valine [cytosol]. L-valine reversible transport via proton symport, periplasmatic, no gene assigned.